One subsystem of BiGGr 562_50520, a genome-scale metabolic model of Escherichia coli (genome 562.50520): 39 reactions and 40 genes.
The model file names no subsystems; reactions are grouped by the subsystem or pathway that their identifiers have in BiGG, VMH, KEGG or MetaCyc, so a group may be only a fragment of its pathway.

1. acetylornithine deacetylase, EC 3.5.1.14, 3.5.1.16
   N(2)-acetyl-L-ornithine + H2O => acetate + L-ornithinium(1+)  (cytosol)
   Genes: IGLLOCOK_03679

2. ornithine carbamoyltransferase
   carbamoyl phosphate(2-) + L-ornithinium(1+) <=> L-citrulline + hydron + phosphate  (cytosol)
   Genes: IGLLOCOK_03984 or IGLLOCOK_03984

3. argininosuccinate synthase, EC 6.3.4.5
   L-aspartate(1-) + ATP(4-) + L-citrulline => adenosine 5'-monophosphate(2-) + (N(omega)-L-arginino)succinate(1-) + hydron + diphosphate(3-)  (cytosol)
   Genes: IGLLOCOK_02858

4. argininosuccinate lyase, EC 4.3.2.1
   (N(omega)-L-arginino)succinate(1-) <=> L-argininium(1+) + fumarate(2-)  (cytosol)
   Genes: IGLLOCOK_03682

5. arginine decarboxylase, EC 4.1.1.19
   L-argininium(1+) + hydron => agmatinium(2+) + CO2  (cytosol)
   Genes: IGLLOCOK_03846

6. agmatinase, EC 3.5.3.11
   agmatinium(2+) + H2O => 1,4-butanediammonium + carbamimidic acid  (cytosol)
   Genes: IGLLOCOK_02570

7. Putrescine Transaminase, EC 2.6.1.29, 2.6.1.82
   2-oxoglutarate(2-) + 1,4-butanediammonium => 4-ammoniobutanal + L-glutamate(1-)  (cytosol)
   Genes: IGLLOCOK_02766

8. Aminobutyraldehyde dehydrogenase, EC 1.2.1.-, 1.2.1.19, 1.2.1.3
   4-ammoniobutanal + H2O + NAD(1-) => gamma-aminobutyric acid + 2 hydron + NADH(2-)  (cytosol)
   Genes: IGLLOCOK_00969

9. 4-aminobutyrate transaminase, EC 2.6.1.19
   gamma-aminobutyric acid + 2-oxoglutarate(2-) => L-glutamate(1-) + 4-oxobutanoate  (cytosol)
   Genes: IGLLOCOK_02253 or IGLLOCOK_00805

10. acetylornithine transaminase, EC 2.6.1.11
   N(2)-acetyl-L-ornithine + 2-oxoglutarate(2-) <=> 2-acetamido-5-oxopentanoate + L-glutamate(1-)  (cytosol)
   Genes: IGLLOCOK_01324 or IGLLOCOK_03025 or IGLLOCOK_02253 or IGLLOCOK_00805

11. N-acetyl-g-glutamyl-phosphate reductase, EC 1.2.1.38
   2-acetamido-5-oxopentanoate + NADP(3-) + phosphate <=> N-acetyl-L-gamma-glutamyl phosphate(3-) + hydron + NADPH(4-)  (cytosol)
   Genes: IGLLOCOK_03680

12. glutamate-5-semialdehyde dehydrogenase, EC 1.2.1.41
   L-gamma-glutamyl phosphate(2-) + hydron + NADPH(4-) => L-glutamic 5-semialdehyde zwitterion + NADP(3-) + phosphate  (cytosol)
   Genes: IGLLOCOK_04437

13. L-glutamate 5-semialdehyde dehydratase (spontaneous)
   L-glutamic 5-semialdehyde zwitterion => H2O + hydron + (S)-1-pyrroline-5-carboxylate  (cytosol)
   Genes: none (spontaneous)

14. adenosylmethionine decarboxylase, EC 4.1.1.50
   (S)-S-adenosyl-L-methionine + hydron => S-adenosylmethioninaminium + CO2  (cytosol)
   Genes: IGLLOCOK_04294

15. spermidine synthase, EC 2.5.1.16
   S-adenosylmethioninaminium + 1,4-butanediammonium => 5'-S-methyl-5'-thioadenosine + hydron + spermidine(3+)  (cytosol)
   Genes: IGLLOCOK_04295

16. methylthioadenosine nucleosidase, EC 3.2.2.16, 3.2.2.9
   5'-S-methyl-5'-thioadenosine + H2O => S-methyl-5-thio-D-ribofuranose + adenine  (cytosol)
   Genes: IGLLOCOK_04332

17. pyrroline-5-carboxylate reductase, EC 1.5.1.2
   2 hydron + NADPH(4-) + (S)-1-pyrroline-5-carboxylate => NADP(3-) + L-proline  (cytosol)
   Genes: IGLLOCOK_04550

18. succinate-semialdehyde dehydrogenase (NADP), EC 1.2.1.16, 1.2.1.79
   H2O + NADP(3-) + 4-oxobutanoate => 2 hydron + NADPH(4-) + succinate(2-)  (cytosol)
   Genes: IGLLOCOK_01063 or IGLLOCOK_02252

19. Succinylarginine dihydrolase, EC 3.5.3.23
   2 H2O + 2 hydron + N(2)-(3-carboxylatopropionyl)-L-arginine(1-) => CO2 + 2 ammonium + N(2)-succinyl-L-ornithinate(1-)  (cytosol)
   Genes: IGLLOCOK_01321

20. Succinylornithine transaminase, EC 2.6.1.81
   2-oxoglutarate(2-) + N(2)-succinyl-L-ornithinate(1-) => L-glutamate(1-) + N-succinyl-L-glutamic 5-semialdehyde(2-)  (cytosol)
   Genes: IGLLOCOK_01324

21. glutamate 5-kinase, EC 2.7.2.11
   ATP(4-) + L-glutamate(1-) => ADP(3-) + L-gamma-glutamyl phosphate(2-)  (cytosol)
   Genes: IGLLOCOK_04436

22. N-acetylglutamate synthase, EC 2.3.1.1
   acetyl-CoA(4-) + L-glutamate(1-) => N-acetyl-L-glutamate(2-) + coenzyme A(4-) + hydron  (cytosol)
   Genes: IGLLOCOK_02430

23. acetylglutamate kinase, EC 2.7.2.8
   N-acetyl-L-glutamate(2-) + ATP(4-) => N-acetyl-L-gamma-glutamyl phosphate(3-) + ADP(3-)  (cytosol)
   Genes: IGLLOCOK_03681

24. Ornithine Decarboxylase, EC 4.1.1.17
   hydron + L-ornithinium(1+) => CO2 + 1,4-butanediammonium  (cytosol)
   Genes: IGLLOCOK_02596 or IGLLOCOK_00078

25. Gamma-hydroxybutyrate dehydrogenase (NADH)
   hydron + NADH(2-) + 4-oxobutanoate <=> Gamma-hydroxybutyrate + NAD(1-)  (cytosol)
   Genes: IGLLOCOK_03589

26. succinate-semialdehyde dehydrogenase (NAD), EC 1.2.1.16, 1.2.1.24
   H2O + NAD(1-) + 4-oxobutanoate => 2 hydron + NADH(2-) + succinate(2-)  (cytosol)
   Genes: IGLLOCOK_01063

27. 1-pyrroline-5-carboxylate dehydrogenase, EC 1.2.1.88, 1.5.1.12
   2 H2O + NAD(1-) + (S)-1-pyrroline-5-carboxylate => L-glutamate(1-) + hydron + NADH(2-)  (cytosol)
   Genes: IGLLOCOK_00461

28. Succinylglutamic semialdehyde dehydrogenase, EC 1.2.1.71
   H2O + NAD(1-) + N-succinyl-L-glutamic 5-semialdehyde(2-) => 2 hydron + NADH(2-) + N-(3-carboxylatopropanoyl)-L-glutamate(3-)  (cytosol)
   Genes: IGLLOCOK_01322

29. Succinylglutamate desuccinylase, EC 3.5.1.96
   H2O + N-(3-carboxylatopropanoyl)-L-glutamate(3-) => L-glutamate(1-) + succinate(2-)  (cytosol)
   Genes: IGLLOCOK_01320

30. Proline dehydrogenase (q8)
   L-proline + ubiquinone-8 => hydron + (S)-1-pyrroline-5-carboxylate + ubiquinol-8  (cytosol)
   Genes: IGLLOCOK_00461

31. Glutathionylspermidine synthetase, EC 6.3.1.8, 6.3.1.9
   ATP(4-) + glutathionate(1-) + spermidine(3+) => ADP(3-) + glutathionylspermidinium(2+) + hydron + phosphate  (cytosol)
   Genes: IGLLOCOK_02686

32. Glutathionylspermidine amidase, EC 3.5.1.-, 3.5.1.78
   glutathionylspermidinium(2+) + H2O => glutathionate(1-) + spermidine(3+)  (cytosol)
   Genes: IGLLOCOK_02686

33. Spermidine acetyltransferase, EC 2.3.1.57
   acetyl-CoA(4-) + spermidine(3+) => N(1)-acetylspermidinium(2+) + coenzyme A(4-) + hydron  (cytosol)
   Genes: IGLLOCOK_01160

34. Spermidine acetyltransferase (N8), EC 2.3.1.57, 2.6.1.29
   acetyl-CoA(4-) + spermidine(3+) => coenzyme A(4-) + hydron + N(8)-acetylspermidinium(2+)  (cytosol)
   Genes: IGLLOCOK_01160

35. aminopropylcadaverine synthase, EC 2.5.1, 2.5.1.16
   cadaverine(2+) + S-adenosylmethioninaminium => 5'-S-methyl-5'-thioadenosine + hydron + aminopropylcadaverine(3+)  (cytosol)
   Genes: IGLLOCOK_04295

36. Arginine succinyltransferase, EC 2.3.1.109
   L-argininium(1+) + succinyl-CoA(5-) => coenzyme A(4-) + hydron + N(2)-(3-carboxylatopropionyl)-L-arginine(1-)  (cytosol)
   Genes: IGLLOCOK_01323

37. carbamoyl-phosphate synthase (glutamine-hydrolysing), EC 6.3.5.5
   2 ATP(4-) + L-glutamine + hydrogencarbonate + H2O => 2 ADP(3-) + carbamoyl phosphate(2-) + L-glutamate(1-) + 2 hydron + phosphate  (cytosol)
   Genes: IGLLOCOK_04205 and IGLLOCOK_04206

38. arginine decarboxylase, EC 4.1.1.19
   L-argininium(1+) + hydron => agmatinium(2+) + CO2  (periplasm)
   Genes: IGLLOCOK_02571

39. aminopeptidase (pro-gly)
   H2O + L-prolinylglycine zwitterion => glycine + L-proline  (cytosol)
   Genes: IGLLOCOK_02147 or IGLLOCOK_00385 or IGLLOCOK_03990 or IGLLOCOK_04431

Subsystem: Arginine and Proline Metabolism